Gut microbiome atlas model msp_0065: Pyrimidine metabolism
Organism: [Ruminococcus] sp. CAG:17 / Blautia sp. 2789STDY5608880 (metagenomic species pangenome msp_0065)
47 reactions.
The model file names no subsystems; reactions are grouped by the subsystem or pathway that their identifiers have in BiGG, VMH, KEGG or MetaCyc, so a group may be only a fragment of its pathway.

- H2O + CMP ⇌ ribose-5-phosphate + Cytosine in the cytosol. Cytidine-5'-monophosphate phosphoribo(deoxyribo)hydrolase (EC 3.2.2.10), no gene assigned.
- H2O + Cytidine ⇌ D-Ribose + Cytosine in the cytosol. Cytidine ribohydrolase (EC 3.2.2.8), no gene assigned.
- Phosphate + H+ + Cytidine ⇌ Cytosine + Ribose 1-phosphate in the cytosol. Cytidine:orthophosphate alpha-D-ribosyltransferase (EC 2.4.2.2), no gene assigned.
- Phosphate + H+ + Uridine ⇌ Uracil + Ribose 1-phosphate in the cytosol. Uridine:orthophosphate ribosyltransferase (EC 2.4.2.2, 2.4.2.3), no gene assigned.
- Uracil + PRPP → PPi + UMP in the cytosol. UMP:pyrophosphate phosphoribosyltransferase (EC 2.4.2.9), no gene assigned.
- ATP + UMP ⇌ ADP + UDP in the cytosol. ATP:nucleoside-phosphate phosphotransferase (EC 2.7.4.4, 2.7.4.14, 2.7.4.22, 2.7.4.-), no gene assigned.
- H2O + UMP → Phosphate + H+ + Uridine in the cytosol. Uridine 5'-monophosphate phosphohydrolase (EC 3.1.3.5, 3.1.3.5), no gene assigned.
- ATP + Uridine → ADP + UMP in the cytosol. ATP:uridine 5'-phosphotransferase (EC 2.7.1.48), no gene assigned.
- H+ + Orotidylic acid ⇌ CO2 + UMP in the cytosol. Orotidine-5'-phosphate carboxy-lyase (EC 4.1.1.23), no gene assigned.
- UTP + Uridine → UDP + UMP in the cytosol. UTP:uridine 5'-phosphotransferase (EC 2.7.1.48), no gene assigned.
- GTP + Uridine → GDP + UMP in the cytosol. GTP:uridine 5'-phosphotransferase (EC 2.7.1.48), no gene assigned.
- ITP + Uridine → IDP + UMP in the cytosol. ITP:uridine 5'-phosphotransferase (EC 2.7.1.48), no gene assigned.
- dGTP + Uridine → UMP + dGDP in the cytosol. dGTP:uridine 5'-phosphotransferase (EC 2.7.1.48), no gene assigned.
- Uridine + dUTP → UMP + dUDP in the cytosol. dUTP:uridine 5'-phosphotransferase (EC 2.7.1.48), no gene assigned.
- Phosphate + H+ + Deoxyuridine ⇌ Uracil + deoxyribose-1-phosphate in the cytosol. deoxyuridine:orthophosphate 2-deoxy-D-ribosyltransferase (EC 2.4.2.1, 2.4.2.4, 2.4.2.23, 2.4.2.2), no gene assigned.
- Phosphate + H+ + Thymidine ⇌ Thymine + deoxyribose-1-phosphate in the cytosol. Thymidine:orthophosphate deoxyribosyltransferase (EC 2.4.2.4), no gene assigned.
- H2O + CMP → Phosphate + H+ + Cytidine in the cytosol. Cytidine-5'-monophosphate phosphohydrolase (EC 3.1.3.5, 3.1.3.5), no gene assigned.
- ATP + Cytidine → ADP + CMP in the cytosol. ATP:cytidine 5'-phosphotransferase (EC 2.7.1.48), no gene assigned.
- UTP + Cytidine → UDP + CMP in the cytosol. UTP:cytidine 5'-phosphotransferase (EC 2.7.1.48), no gene assigned.
- GTP + Cytidine → GDP + CMP in the cytosol. GTP:cytidine 5'-phosphotransferase (EC 2.7.1.48), no gene assigned.
- ITP + Cytidine → CMP + IDP in the cytosol. ITP:cytidine 5'-phosphotransferase (EC 2.7.1.48), no gene assigned.
- H2O + H+ + Cytidine → NH3 + Uridine in the cytosol. Cytidine aminohydrolase (EC 3.5.4.5), no gene assigned.
- dGTP + Cytidine → CMP + dGDP in the cytosol. dGTP:cytidine 5'-phosphotransferase (EC 2.7.1.48), no gene assigned.
- dUTP + Cytidine → CMP + dUDP in the cytosol. dUTP:cytidine 5'-phosphotransferase (EC 2.7.1.48), no gene assigned.
- ATP + CMP ⇌ ADP + CDP in the cytosol. ATP:CMP phosphotransferase (EC 2.7.4.14), no gene assigned.
- H2O + 2 ATP + L-Glutamine + H2CO3 → 2 ADP + Phosphate + L-Glutamate + H+ + Carbamoylphosphate in the cytosol. Carbon-dioxide:L-glutamine amido-ligase (ADP-forming, (EC 6.3.5.5), no gene assigned.
- L-Aspartate + Carbamoylphosphate → Phosphate + 2 H+ + N-Carbamoyl-L-aspartate in the cytosol. Carbamoyl-phosphate:L-aspartate carbamoyltransferase (EC 2.1.3.2), no gene assigned.
- H2O + S-Dihydroorotate ⇌ H+ + N-Carbamoyl-L-aspartate in the cytosol. (S)-Dihydroorotate amidohydrolase (EC 3.5.2.3), no gene assigned.
- H2O + 2 H+ + 3-Ureidopropanoate → CO2 + NH3 + beta-Alanine in the cytosol. N-Carbamoyl-beta-alanine amidohydrolase (EC 3.5.1.6), no gene assigned.
- H2O + UppppU → UTP + UMP in the cytosol. P1,P4-Bis(5'-nucleosyl)-tetraphosphate nucleotidohydrolase (EC 3.6.1.17), no gene assigned.
- ATP + NH3 + UTP ⇌ ADP + Phosphate + CTP + 2 H+ in the cytosol. UTP:ammonia ligase(ADP-forming) (EC 6.3.4.2), no gene assigned.
- H2O + ATP + L-Glutamine + UTP → ADP + Phosphate + L-Glutamate + CTP + 2 H+ in the cytosol. UTP:ammonia ligase(ADP-forming) (EC 6.3.4.2), no gene assigned.
- UTP + trdrd → H2O + dUTP + trdox in the cytosol. Ribonucleotide reductase: UTP (EC 1.17.4.2), no gene assigned.
- H2O + dUTP → PPi + dUMP in the cytosol. dUTP nucleotidohydrolase (EC 3.6.1.19, 3.6.1.23), no gene assigned.
- H2O + dUMP → Phosphate + H+ + Deoxyuridine in the cytosol. 5'-nucleotidase (dUMP) (EC 3.1.3.5, 3.1.3.5), no gene assigned.
- ATP + Deoxyuridine → ADP + dUMP in the cytosol. ATP:deoxyuridine 5'-phosphotransferase (EC 2.7.1.21), no gene assigned.
- NADH + H+ + Orotate → NAD + S-Dihydroorotate in the cytosol. (S)-Dihydroorotate:(acceptor) oxidoreductase (EC 1.3.1.14, 1.3.99.11, 1.3.3.2), no gene assigned.
- PRPP + Orotate → PPi + Orotidylic acid in the cytosol. Orotidine-5'-phosphate:pyrophosphate phosphoribosyltransferase (EC 2.4.2.10), no gene assigned.
- ATP + dTMP ⇌ ADP + dTDP in the cytosol. ATP:dTMP phosphotransferase (EC 2.7.4.12, 2.7.4.9), no gene assigned.
- H2O + H+ + Deoxycytidine → NH3 + Deoxyuridine in the cytosol. Deoxycytidine aminohydrolase (EC 3.5.4.14, 3.5.4.5), no gene assigned.
- H2O + 2',3'-Cyclic UMP → 3'-UMP in the cytosol. 2',3'-Cyclic UMP 3'-nucleotidohydrolase (EC 3.1.4.16), no gene assigned.
- H2O + 3'-UMP → Phosphate + H+ + Uridine in the cytosol. Uridine 3'-monophosphate phosphohydrolase (EC 3.1.3.6), no gene assigned.
- H2O + 2',3'-Cyclic CMP → 3'-CMP in the cytosol. 2',3'-Cyclic CMP 3'-nucleotidohydrolase (EC 3.1.4.16), no gene assigned.
- H2O + 3'-CMP → Phosphate + H+ + Cytidine in the cytosol. Cytidine 3'-phosphate phosphohydrolase (EC 3.1.3.6), no gene assigned.
- H2O + 2 H+ + 3-Ureidoisobutyrate → CO2 + NH3 + 3-Aminoisobutanoate in the cytosol. 3-Ureidoisobutyrate amidohydrolase (EC 3.5.1.6), no gene assigned.
- NADP + trdrd → NADPH + H+ + trdox in the cytosol. TRDR (EC 1.6.4.5, 1.8.1.9), no gene assigned.
- UDP + trdrd → H2O + dUDP + trdox in the cytosol. 2'-Deoxyuridine 5'-diphosphate:oxidized-thioredoxin (EC 1.17.4.1), no gene assigned.